blankName (SysBioChalmers/Yarrowia_Multifactor): Nitrogen metabolism
Organism: Yarrowia lipolytica CLIB122
5 reactions.

1. bicarbonate formation (1664)
   H2O + carbon dioxide => bicarbonate + H+_p+1  (mitochondrion)

2. bicarbonate formation (reversible) (1664_REV)
   bicarbonate + H+_p+1 => H2O + carbon dioxide  (mitochondrion)

3. bicarbonate formation (1667)
   H2O + carbon dioxide => H+_p+1 + bicarbonate  (cytoplasm)

4. bicarbonate formation (reversible) (1667_REV)
   H+_p+1 + bicarbonate => H2O + carbon dioxide  (cytoplasm)

5. bicarbonate formation (1668)
   carbon dioxide + H2O => bicarbonate + H+_p+1  (extracellular) Closed in the default model.